One subsystem of bsubtilis (hollowjellyfish0405/GEM-Analysis-gapseq-AlphaGEM-Zebrafish), a genome-scale metabolic model of an organism or community that the file does not name: 8 reactions and 5 genes.

- 2 H+ [cytosol] + 0.5 O2 [cytosol] + Ubiquinol-8 [cytosol] → H2O [cytosol] + 2 H+ [extracellular space] + Ubiquinone-8 [cytosol]. cytochrome oxidase bd (ubiquinol-8: 2 protons) (periplasm) (EC 7.1.1.7, 1.10.3.14), encoded by sp_C0SP90_C0SP90 and sp_P94364_P94364 and sp_P94365_P94365.
- 4 H+ [cytosol] + O2 [cytosol] + 2 Ubiquinol-8 [cytosol] → 2 H2O [cytosol] + 4 H+ [extracellular space] + 2 Ubiquinone-8 [cytosol]. ubiquinol oxidase (EC 7.1.1.7, 1.10.3.14), encoded by sp_C0SP90_C0SP90 and sp_P94364_P94364 and sp_P94365_P94365.
- Fumarate + Menaquinol 8 → Succinate + Menaquinone 8 in the cytosol. fumarate reductase (EC 1.3.5.1), no gene assigned.
- Succinate + Ubiquinone-8 → Fumarate + Ubiquinol-8 in the cytosol. fumarate reductase complex (i.e. FRD, involved in anaerobic respiration, repressed in aerobic respiration) (EC 1.3.5.1), encoded by sp_P08065_P08065 or sp_P08066_P08066.
- Fumarate + 2-Demethylmenaquinol 8 → Succinate + 2-Demethylmenaquinone 8 in the cytosol. fumarate reductase (EC 1.3.5.1), no gene assigned.
- Succinate + Ubiquinone-6 → Fumarate + Ubiquinol-6 in the cytosol. Succinic dehydrogenase (EC 1.3.5.1), encoded by sp_P08065_P08065 or sp_P08066_P08066.
- Fumarate [cytosol] + mql7 [extracellular space] ⇌ Succinate [cytosol] + Menaquinone 7 [extracellular space]. succinate dehydrogenase (menaquinol 7:0 proton) (EC 1.3.5.1), no gene assigned.
- Fumarate [cytosol] + methymenaquinol 7 [extracellular space] → Succinate [cytosol] + methylmenaquinone 7 [extracellular space]. succinate dehydrogenase (methylmenaquinol 7: 0proton) (EC 1.3.5.1), no gene assigned.

Subsystem: succinate to cytochrome bd oxidase electron transfer